One subsystem of AGORA2 Helicobacter pylori Hp H 41, a genome-scale metabolic model of Helicobacter pylori Hp H 41, version 2.01: 99 reactions and 6 genes.
Reactions are grouped by the subsystem they have in other AGORA2 strains.

- 2-methylpropionyl-ACP,isobutyryl-ACP + H+ + Malonyl-[acyl-carrier protein] → 4-methyl-3-oxo-pentanoyl-ACP + acyl carrier protein + CO2 in the cytoplasm. 2-methylpropionyl-ACPmalonyl-[acyl-carrier-protein] C-acyltransferase (decarboxylating) (EC 2.3.1.41), encoded by AYS59_RS02970 and AYS59_RS01305.
- 4-methyl-3-oxo-pentanoyl-ACP + H+ + NADPH ⇌ 4-methyl-3-hydroxy-pentanoyl-ACP + NADP+ in the cytoplasm. 4-methyl-3-oxo-pentanoyl-ACPNADP+ oxidoreductase (EC 1.1.1.100), encoded by AYS59_RS02450 or AYS59_RS02980.
- 3-methylbutanoyl-ACP,isovaleryl-ACP + H+ + Malonyl-[acyl-carrier protein] → 5-methyl-3-oxo-hexanoyl-ACP + acyl carrier protein + CO2 in the cytoplasm. 3-methylbutanoyl-ACPmalonyl-[acyl-carrier-protein] C-acyltransferase (decarboxylating) (EC 2.3.1.41), encoded by AYS59_RS01305 and AYS59_RS02970.
- 5-methyl-3-oxo-hexanoyl-ACP + H+ + NADPH ⇌ 5-methyl-3-hydroxy-hexanoyl-ACP + NADP+ in the cytoplasm. 5-methyl-3-oxo-hexanoyl-ACPNADP+ oxidoreductase (EC 1.1.1.100), encoded by AYS59_RS02450 or AYS59_RS02980.
- 5-methyl-3-hydroxy-hexanoyl-ACP → 5-methyl-trans-hex-2-enoyl-ACP + H2O in the cytoplasm. 5-methyl-3-hydroxy-hexanoyl-ACP hydro-lyase (EC 4.2.1.59), no gene assigned.
- 5-methyl-trans-hex-2-enoyl-ACP + H+ + NADH → 5-methyl-hexanoyl-ACP + NAD+ in the cytoplasm. 5-methyl-trans-hex-2-enoyl-ACPNAD+ oxidoreductase (A-specific) (EC 1.3.1.9), encoded by AYS59_RS01270.
- 5-methyl-hexanoyl-ACP + H+ + Malonyl-[acyl-carrier protein] → 7-methyl-3-oxo-octanoyl-ACP + acyl carrier protein + CO2 in the cytoplasm. 5-methyl-hexanoyl-ACPmalonyl-[acyl-carrier-protein] C-acyltransferase (decarboxylating) (EC 2.3.1.41), encoded by AYS59_RS02970 and AYS59_RS01305.
- 7-methyl-3-oxo-octanoyl-ACP + H+ + NADPH ⇌ 7-methyl-3-hydroxy-octanoyl-ACP + NADP+ in the cytoplasm. 7-methyl-3-oxo-octanoyl-ACPNADP+ oxidoreductase (EC 1.1.1.100), encoded by AYS59_RS02450 or AYS59_RS02980.
- 7-methyl-3-hydroxy-octanoyl-ACP → 7-methyl-trans-oct-2-enoyl-ACP + H2O in the cytoplasm. 7-methyl-3-hydroxy-octanoyl-ACP hydro-lyase (EC 4.2.1.59), no gene assigned.
- 7-methyl-trans-oct-2-enoyl-ACP + H+ + NADH → 7-methyl-octanoyl-ACP + NAD+ in the cytoplasm. 7-methyl-trans-oct-2-enoyl-ACPNAD+ oxidoreductase (A-specific) (EC 1.3.1.9), encoded by AYS59_RS01270.
- 7-methyl-octanoyl-ACP + H+ + Malonyl-[acyl-carrier protein] → 9-methyl-3-oxo-decanoyl-ACP + acyl carrier protein + CO2 in the cytoplasm. 7-methyl-octanoyl-ACPmalonyl-[acyl-carrier-protein] C-acyltransferase (decarboxylating) (EC 2.3.1.41), encoded by AYS59_RS02970 and AYS59_RS01305.
- 9-methyl-3-oxo-decanoyl-ACP + H+ + NADPH ⇌ 9-methyl-3-hydroxy-decanoyl-ACP + NADP+ in the cytoplasm. 9-methyl-3-oxo-decanoyl-ACPNADP+ oxidoreductase (EC 1.1.1.100), encoded by AYS59_RS02450 or AYS59_RS02980.
- 9-methyl-3-hydroxy-decanoyl-ACP → 9-methyl-trans-dec-2-enoyl-ACP + H2O in the cytoplasm. 9-methyl-3-hydroxy-decanoyl-ACP hydro-lyase (EC 4.2.1.59), no gene assigned.
- 9-methyl-trans-dec-2-enoyl-ACP + H+ + NADH → 9-methyl-decanoyl-ACP + NAD+ in the cytoplasm. 9-methyl-trans-dec-2-enoyl-ACPNAD+ oxidoreductase (A-specific) (EC 1.3.1.9), encoded by AYS59_RS01270.
- 9-methyl-decanoyl-ACP + H+ + Malonyl-[acyl-carrier protein] → 11-methyl-3-oxo-dodecanoyl-ACP + acyl carrier protein + CO2 in the cytoplasm. 9-methyl-decanoyl-ACPmalonyl-[acyl-carrier-protein] C-acyltransferase (decarboxylating) (EC 2.3.1.41), encoded by AYS59_RS02970 and AYS59_RS01305.
- 11-methyl-3-oxo-dodecanoyl-ACP + H+ + NADPH ⇌ 11-methyl-3-hydroxy-dodecanoyl-ACP + NADP+ in the cytoplasm. 11-methyl-3-oxo-dodecanoyl-ACPNADP+ oxidoreductase (EC 1.1.1.100), encoded by AYS59_RS02450 or AYS59_RS02980.
- 11-methyl-3-hydroxy-dodecanoyl-ACP → 11-methyl-trans-dodec-2-enoyl-ACP + H2O in the cytoplasm. 11-methyl-3-hydroxy-dodecanoyl-ACP hydro-lyase (EC 4.2.1.59), no gene assigned.
- 11-methyl-trans-dodec-2-enoyl-ACP + H+ + NADH → 11-methyl-dodecanoyl-ACP + NAD+ in the cytoplasm. 11-methyl-trans-dodec-2-enoyl-ACPNAD+ oxidoreductase (A-specific) (EC 1.3.1.9), encoded by AYS59_RS01270.
- 11-methyl-dodecanoyl-ACP + H+ + Malonyl-[acyl-carrier protein] → 13-methyl-3-oxo-tetra-decanoyl-ACP + acyl carrier protein + CO2 in the cytoplasm. 11-methyl-dodecanoyl-ACPmalonyl-[acyl-carrier-protein] C-acyltransferase (decarboxylating) (EC 2.3.1.41), encoded by AYS59_RS01305 and AYS59_RS02970.
- 13-methyl-3-oxo-tetra-decanoyl-ACP + H+ + NADPH ⇌ 13-methyl-3-hydroxy-tetra-decanoyl-ACP + NADP+ in the cytoplasm. 13-methyl-3-oxo-tetra-decanoyl-ACPNADP+ oxidoreductase (EC 1.1.1.100), encoded by AYS59_RS02450 or AYS59_RS02980.
- 13-methyl-3-hydroxy-tetra-decanoyl-ACP → 13-methyl-trans-tetra-dec-2-enoyl-ACP + H2O in the cytoplasm. 13-methyl-3-hydroxy-tetra-decanoyl-ACP hydro-lyase (EC 4.2.1.59), no gene assigned.
- 13-methyl-trans-tetra-dec-2-enoyl-ACP + H+ + NADH → 13-methyl-tetra-decanoyl-ACP + NAD+ in the cytoplasm. 13-methyl-trans-tetra-dec-2-enoyl-ACPNAD+ oxidoreductase (A-specific) (EC 1.3.1.9), encoded by AYS59_RS01270.
- 13-methyl-tetra-decanoyl-ACP + H+ + Malonyl-[acyl-carrier protein] → 15-methyl-3-oxo-hexa-decanoyl-ACP + acyl carrier protein + CO2 in the cytoplasm. 13-methyl-tetra-decanoyl-ACPmalonyl-[acyl-carrier-protein] C-acyltransferase (decarboxylating) (EC 2.3.1.41), encoded by AYS59_RS02970 and AYS59_RS01305.
- 15-methyl-3-oxo-hexa-decanoyl-ACP + H+ + NADPH ⇌ 15-methyl-3-hydroxy-hexa-decanoyl-ACP + NADP+ in the cytoplasm. 15-methyl-3-oxo-hexa-decanoyl-ACPNADP+ oxidoreductase (EC 1.1.1.100), encoded by AYS59_RS02450 or AYS59_RS02980.
- 15-methyl-3-hydroxy-hexa-decanoyl-ACP → 15-methyl-trans-hexa-dec-2-enoyl-ACP + H2O in the cytoplasm. 15-methyl-3-hydroxy-hexa-decanoyl-ACP hydro-lyase (EC 4.2.1.59), no gene assigned.
- 15-methyl-trans-hexa-dec-2-enoyl-ACP + H+ + NADH → 15-methyl-hexa-decanoyl-ACP + NAD+ in the cytoplasm. 15-methyl-trans-hexa-dec-2-enoyl-ACPNAD+ oxidoreductase (A-specific) (EC 1.3.1.9), encoded by AYS59_RS01270.
- 2-methylbutanoyl-ACP,2-methylbutyryl-ACP + H+ + Malonyl-[acyl-carrier protein] → 4-methyl-3-oxo-hexanoyl-ACP + acyl carrier protein + CO2 in the cytoplasm. 4-methyl-3-oxo-hexanoyl-ACPmalonyl-[acyl-carrier-protein] C-acyltransferase (decarboxylating) (EC 2.3.1.41), encoded by AYS59_RS02970 and AYS59_RS01305.
- 4-methyl-3-oxo-hexanoyl-ACP + H+ + NADPH ⇌ 4-methyl-3-hydroxy-hexanoyl-ACP + NADP+ in the cytoplasm. 4-methyl-3-oxo-hexanoyl-ACPNADP+ oxidoreductase (EC 1.1.1.100), encoded by AYS59_RS02450 or AYS59_RS02980.
- 4-methyl-3-hydroxy-hexanoyl-ACP → 4-methyl-trans-hex-2-enoyl-ACP + H2O in the cytoplasm. 4-methyl-3-hydroxy-hexanoyl-ACP hydro-lyase (EC 4.2.1.59), no gene assigned.
- 4-methyl-trans-hex-2-enoyl-ACP + H+ + NADH → 4-methyl-hexanoyl-ACP + NAD+ in the cytoplasm. 4-methyl-trans-hex-2-enoyl-ACPNAD+ oxidoreductase (A-specific) (EC 1.3.1.9), encoded by AYS59_RS01270.
- 4-methyl-hexanoyl-ACP + H+ + Malonyl-[acyl-carrier protein] → 6-methyl-3-oxo-octanoyl-ACP + acyl carrier protein + CO2 in the cytoplasm. 4-methyl-hexanoyl-ACPmalonyl-[acyl-carrier-protein] C-acyltransferase (decarboxylating) (EC 2.3.1.41), encoded by AYS59_RS02970 and AYS59_RS01305.
- 6-methyl-3-oxo-octanoyl-ACP + H+ + NADPH ⇌ 6-methyl-3-hydroxy-octanoyl-ACP + NADP+ in the cytoplasm. 6-methyl-3-oxo-octanoyl-ACPNADP+ oxidoreductase (EC 1.1.1.100), encoded by AYS59_RS02980 or AYS59_RS02450.
- 6-methyl-3-hydroxy-octanoyl-ACP → 6-methyl-trans-oct-2-enoyl-ACP + H2O in the cytoplasm. 6-methyl-3-hydroxy-octanoyl-ACP hydro-lyase (EC 4.2.1.59), no gene assigned.
- 6-methyl-trans-oct-2-enoyl-ACP + H+ + NADH → 6-methyl-octanoyl-ACP + NAD+ in the cytoplasm. 6-methyl-trans-oct-2-enoyl-ACPNAD+ oxidoreductase (A-specific) (EC 1.3.1.9), encoded by AYS59_RS01270.
- 6-methyl-octanoyl-ACP + H+ + Malonyl-[acyl-carrier protein] → 8-methyl-3-oxo-decanoyl-ACP + acyl carrier protein + CO2 in the cytoplasm. 6-methyl-octanoyl-ACPmalonyl-[acyl-carrier-protein] C-acyltransferase (decarboxylating) (EC 2.3.1.41), encoded by AYS59_RS01305 and AYS59_RS02970.
- 8-methyl-3-oxo-decanoyl-ACP + H+ + NADPH ⇌ 8-methyl-3-hydroxy-decanoyl-ACP + NADP+ in the cytoplasm. 8-methyl-3-oxo-decanoyl-ACPNADP+ oxidoreductase (EC 1.1.1.100), encoded by AYS59_RS02980 or AYS59_RS02450.
- 8-methyl-3-hydroxy-decanoyl-ACP → 8-methyl-trans-dec-2-enoyl-ACP + H2O in the cytoplasm. 8-methyl-3-hydroxy-decanoyl-ACP hydro-lyase (EC 4.2.1.59), no gene assigned.
- 8-methyl-trans-dec-2-enoyl-ACP + H+ + NADH → 8-methyl-decanoyl-ACP + NAD+ in the cytoplasm. 8-methyl-trans-dec-2-enoyl-ACPNAD+ oxidoreductase (A-specific) (EC 1.3.1.9), encoded by AYS59_RS01270.
- 8-methyl-decanoyl-ACP + H+ + Malonyl-[acyl-carrier protein] → 10-methyl-3-oxo-dodecanoyl-ACP + acyl carrier protein + CO2 in the cytoplasm. 8-methyl-decanoyl-ACPmalonyl-[acyl-carrier-protein] C-acyltransferase (decarboxylating) (EC 2.3.1.41), encoded by AYS59_RS02970 and AYS59_RS01305.
- 10-methyl-3-oxo-dodecanoyl-ACP + H+ + NADPH ⇌ 10-methyl-3-hydroxy-dodecanoyl-ACP + NADP+ in the cytoplasm. 10-methyl-3-oxo-dodecanoyl-ACPNADP+ oxidoreductase (EC 1.1.1.100), encoded by AYS59_RS02980 or AYS59_RS02450.
- 10-methyl-3-hydroxy-dodecanoyl-ACP → 10-methyl-trans-dodec-2-enoyl-ACP + H2O in the cytoplasm. 10-methyl-3-hydroxy-dodecanoyl-ACP hydro-lyase (EC 4.2.1.59), no gene assigned.
- 10-methyl-trans-dodec-2-enoyl-ACP + H+ + NADH → 10-methyl-dodecanoyl-ACP + NAD+ in the cytoplasm. 10-methyl-trans-dodec-2-enoyl-ACPNAD+ oxidoreductase (A-specific) (EC 1.3.1.9), encoded by AYS59_RS01270.
- 10-methyl-dodecanoyl-ACP + H+ + Malonyl-[acyl-carrier protein] → 12-methyl-3-oxo-tetra-decanoyl-ACP + acyl carrier protein + CO2 in the cytoplasm. 10-methyl-dodecanoyl-ACPmalonyl-[acyl-carrier-protein] C-acyltransferase (decarboxylating) (EC 2.3.1.41), encoded by AYS59_RS02970 and AYS59_RS01305.
- 12-methyl-3-oxo-tetra-decanoyl-ACP + H+ + NADPH ⇌ 12-methyl-3-hydroxy-tetra-decanoyl-ACP + NADP+ in the cytoplasm. 12-methyl-3-oxo-tetra-decanoyl-ACPNADP+ oxidoreductase (EC 1.1.1.100), encoded by AYS59_RS02980 or AYS59_RS02450.
- 12-methyl-3-hydroxy-tetra-decanoyl-ACP → 12-methyl-trans-tetra-dec-2-enoyl-ACP + H2O in the cytoplasm. 12-methyl-3-hydroxy-tetra-decanoyl-ACP hydro-lyase (EC 4.2.1.59), no gene assigned.
- 12-methyl-trans-tetra-dec-2-enoyl-ACP + H+ + NADH → 12-methyl-tetra-decanoyl-ACP + NAD+ in the cytoplasm. 12-methyl-trans-tetra-dec-2-enoyl-ACPNAD+ oxidoreductase (A-specific) (EC 1.3.1.9), encoded by AYS59_RS01270.
- 12-methyl-tetra-decanoyl-ACP + H+ + Malonyl-[acyl-carrier protein] → 14-methyl-3-oxo-hexa-decanoyl-ACP + acyl carrier protein + CO2 in the cytoplasm. 12-methyl-tetra-decanoyl-ACPmalonyl-[acyl-carrier-protein] C-acyltransferase (decarboxylating) (EC 2.3.1.41), encoded by AYS59_RS02970 and AYS59_RS01305.
- 14-methyl-3-oxo-hexa-decanoyl-ACP + H+ + NADPH ⇌ 14-methyl-3-hydroxy-hexa-decanoyl-ACP + NADP+ in the cytoplasm. 14-methyl-3-oxo-hexa-decanoyl-ACPNADP+ oxidoreductase (EC 1.1.1.100), encoded by AYS59_RS02450 or AYS59_RS02980.
- 14-methyl-3-hydroxy-hexa-decanoyl-ACP → 14-methyl-trans-hexa-dec-2-enoyl-ACP + H2O in the cytoplasm. 14-methyl-3-hydroxy-hexa-decanoyl-ACP hydro-lyase (EC 4.2.1.59), no gene assigned.
- 14-methyl-trans-hexa-dec-2-enoyl-ACP + H+ + NADH → 14-methyl-hexa-decanoyl-ACP + NAD+ in the cytoplasm. 14-methyl-trans-hexa-dec-2-enoyl-ACPNAD+ oxidoreductase (A-specific) (EC 1.3.1.9), encoded by AYS59_RS01270.
- 10-methyl-trans-undec-2-enoyl-ACP + H+ + NADH → 10-methyl-undecanoyl-ACP + NAD+ in the cytoplasm. 10-methyl-trans-undec-2-enoyl-ACPNAD+ oxidoreductase (A-specific) (EC 1.3.1.9), encoded by AYS59_RS01270.
- 10-methyl-undecanoyl-ACP + H+ + Malonyl-[acyl-carrier protein] → 12-methyl-3-oxo-tridecanoyl-ACP + acyl carrier protein + CO2 in the cytoplasm. 10-methyl-undecanoyl-ACPmalonyl-[acyl-carrier-protein] C-acyltransferase (decarboxylating) (EC 2.3.1.41), encoded by AYS59_RS02970 and AYS59_RS01305.
- 12-methyl-3-oxo-tridecanoyl-ACP + H+ + NADPH ⇌ 12-methyl-3-hydroxy-tridecanoyl-ACP + NADP+ in the cytoplasm. 12-methyl-3-oxo-tridecanoyl-ACPNADP+ oxidoreductase (EC 1.1.1.100), encoded by AYS59_RS02450 or AYS59_RS02980.
- 12-methyl-trans-tridec-2-enoyl-ACP + H+ + NADH → 12-methyl-tridecanoyl-ACP + NAD+ in the cytoplasm. 12-methyl-trans-tridec-2-enoyl-ACPNAD+ oxidoreductase (A-specific) (EC 1.3.1.9), encoded by AYS59_RS01270.
- 12-methyl-tridecanoyl-ACP + H+ + Malonyl-[acyl-carrier protein] → 14-methyl-3-oxo-pentadecanoyl-ACP + acyl carrier protein + CO2 in the cytoplasm. 12-methyl-tridecanoyl-ACPmalonyl-[acyl-carrier-protein] C-acyltransferase (decarboxylating) (EC 2.3.1.41), encoded by AYS59_RS01305 and AYS59_RS02970.
- 14-methyl-3-oxo-pentadecanoyl-ACP + H+ + NADPH ⇌ 14-methyl-3-hydroxy-pentadecanoyl-ACP + NADP+ in the cytoplasm. 14-methyl-3-oxo-pentadecanoyl-ACPNADP+ oxidoreductase (EC 1.1.1.100), encoded by AYS59_RS02450 or AYS59_RS02980.
- 14-methyl-trans-pentadec-2-enoyl-ACP + H+ + NADH → 14-methyl-pentadecanoyl-ACP + NAD+ in the cytoplasm. 14-methyl-trans-pentadec-2-enoyl-ACPNAD+ oxidoreductase (A-specific) (EC 1.3.1.9), encoded by AYS59_RS01270.
- 4-methyl-trans-pent-2-enoyl-ACP + H+ + NADH → 4-methyl-pentanoyl-ACP + NAD+ in the cytoplasm. 4-methyl-trans-pent-2-enoyl-ACPNAD+ oxidoreductase (A-specific) (EC 1.3.1.9), encoded by AYS59_RS01270.
- 4-methyl-pentanoyl-ACP + H+ + Malonyl-[acyl-carrier protein] → 6-methyl-3-oxo-heptanoyl-ACP + acyl carrier protein + CO2 in the cytoplasm. 4-methyl-pentanoyl-ACPmalonyl-[acyl-carrier-protein] C-acyltransferase (decarboxylating) (EC 2.3.1.41), encoded by AYS59_RS01305 and AYS59_RS02970.
- 6-methyl-3-oxo-heptanoyl-ACP + H+ + NADPH ⇌ 6-methyl-3-hydroxy-heptanoyl-ACP + NADP+ in the cytoplasm. 6-methyl-3-oxo-heptanoyl-ACPNADP+ oxidoreductase (EC 1.1.1.100), encoded by AYS59_RS02980 or AYS59_RS02450.
- 6-methyl-trans-hept-2-enoyl-ACP + H+ + NADH → 6-methyl-heptanoyl-ACP + NAD+ in the cytoplasm. 6-methyl-trans-hept-2-enoyl-ACPNAD+ oxidoreductase (A-specific) (EC 1.3.1.9), encoded by AYS59_RS01270.
- 6-methyl-heptanoyl-ACP + H+ + Malonyl-[acyl-carrier protein] → 8-methyl-3-oxo-nonanoyl-ACP + acyl carrier protein + CO2 in the cytoplasm. 6-methyl-heptanoyl-ACPmalonyl-[acyl-carrier-protein] C-acyltransferase (decarboxylating) (EC 2.3.1.41), encoded by AYS59_RS01305 and AYS59_RS02970.
- 8-methyl-3-oxo-nonanoyl-ACP + H+ + NADPH ⇌ 8-methyl-3-hydroxy-nonanoyl-ACP + NADP+ in the cytoplasm. 8-methyl-3-oxo-nonanoyl-ACPNADP+ oxidoreductase (EC 1.1.1.100), encoded by AYS59_RS02980 or AYS59_RS02450.
- 8-methyl-trans-non-2-enoyl-ACP + H+ + NADH → 8-methyl-nonanoyl-ACP + NAD+ in the cytoplasm. 8-methyl-trans-non-2-enoyl-ACPNAD+ oxidoreductase (A-specific) (EC 1.3.1.9), encoded by AYS59_RS01270.
- 8-methyl-nonanoyl-ACP + H+ + Malonyl-[acyl-carrier protein] → 10-methyl-3-oxo-undecanoyl-ACP + acyl carrier protein + CO2 in the cytoplasm. 8-methyl-nonanoyl-ACPmalonyl-[acyl-carrier-protein] C-acyltransferase (decarboxylating) (EC 2.3.1.41), encoded by AYS59_RS02970 and AYS59_RS01305.
- 10-methyl-3-oxo-undecanoyl-ACP + H+ + NADPH ⇌ 10-methyl-3-hydroxy-undecanoyl-ACP + NADP+ in the cytoplasm. 10-methyl-3-oxo-undecanoyl-ACPNADP+ oxidoreductase (EC 1.1.1.100), encoded by AYS59_RS02450 or AYS59_RS02980.
- Acetyl-ACP + H+ + Malonyl-[acyl-carrier protein] → acyl carrier protein + Acetoacetyl-ACP + CO2 in the cytoplasm. beta-ketoacyl-ACP synthase (EC 2.3.1.41), encoded by AYS59_RS02970 and AYS59_RS01305.
- Acetoacetyl-ACP + H+ + NADPH ⇌ (3R)-3-Hydroxyacyl-[acyl-carrier protein] + NADP+ in the cytoplasm. 3-oxoacyl-[acyl-carrier-protein] reductase (n-C4:0) (EC 1.1.1.100), encoded by AYS59_RS02980 or AYS59_RS02450 or WP_001160879.1.
- (3R)-3-Hydroxyacyl-[acyl-carrier protein] → But-2-enoyl-[acyl-carrier protein] + H2O in the cytoplasm. 3-hydroxyacyl-[acyl-carrier-protein] dehydratase (n-C4:0) (EC 4.2.1.59), no gene assigned.
- But-2-enoyl-[acyl-carrier protein] + H+ + NADH → Butyryl-ACP (n-C4:0ACP) + NAD+ in the cytoplasm. enoyl-[acyl-carrier-protein] reductase (NADH) (n-C4:0) (EC 1.3.1.9), encoded by AYS59_RS01270.
- Butyryl-ACP (n-C4:0ACP) + H+ + Malonyl-[acyl-carrier protein] → 3-Oxohexanoyl-[acyl-carrier protein] + acyl carrier protein + CO2 in the cytoplasm. 3-oxoacyl-[acyl-carrier-protein] synthase (n-C6:0) (EC 2.3.1.41), encoded by AYS59_RS02970 and AYS59_RS01305.
- 3-Oxohexanoyl-[acyl-carrier protein] + H+ + NADPH ⇌ (R)-3-Hydroxyhexanoyl-[acyl-carrier protein] + NADP+ in the cytoplasm. 3-oxoacyl-[acyl-carrier-protein] reductase (n-C6:0) (EC 1.1.1.100), encoded by AYS59_RS02980 or AYS59_RS02450 or WP_001160879.1.
- (R)-3-Hydroxyhexanoyl-[acyl-carrier protein] → H2O + trans-Hex-2-enoyl-[acyl-carrier protein] in the cytoplasm. 3-hydroxyacyl-[acyl-carrier-protein] dehydratase (n-C6:0) (EC 4.2.1.59), no gene assigned.
- H+ + NADH + trans-Hex-2-enoyl-[acyl-carrier protein] → Hexanoyl-ACP (n-C6:0ACP) + NAD+ in the cytoplasm. enoyl-[acyl-carrier-protein] reductase (NADH) (n-C6:0) (EC 1.3.1.9), encoded by AYS59_RS01270.
- H+ + Hexanoyl-ACP (n-C6:0ACP) + Malonyl-[acyl-carrier protein] → 3-Oxooctanoyl-[acyl-carrier protein] + acyl carrier protein + CO2 in the cytoplasm. 3-oxoacyl-[acyl-carrier-protein] synthase (n-C8:0) (EC 2.3.1.41), encoded by AYS59_RS01305 and AYS59_RS02970.
- 3-Oxooctanoyl-[acyl-carrier protein] + H+ + NADPH ⇌ (R)-3-Hydroxyoctanoyl-[acyl-carrier protein] + NADP+ in the cytoplasm. 3-oxoacyl-[acyl-carrier-protein] reductase (n-C8:0) (EC 1.1.1.100), encoded by AYS59_RS02450 or AYS59_RS02980 or WP_001160879.1.
- (R)-3-Hydroxyoctanoyl-[acyl-carrier protein] → H2O + trans-Oct-2-enoyl-[acyl-carrier protein] in the cytoplasm. 3-hydroxyacyl-[acyl-carrier-protein] dehydratase (n-C8:0) (EC 4.2.1.59), no gene assigned.
- H+ + NADH + trans-Oct-2-enoyl-[acyl-carrier protein] → NAD+ + Octanoyl-ACP (n-C8:0ACP) in the cytoplasm. enoyl-[acyl-carrier-protein] reductase (NADH) (n-C8:0) (EC 1.3.1.9), encoded by AYS59_RS01270.
- H+ + Malonyl-[acyl-carrier protein] + Octanoyl-ACP (n-C8:0ACP) → 3-Oxodecanoyl-[acyl-carrier protein] + acyl carrier protein + CO2 in the cytoplasm. 3-oxoacyl-[acyl-carrier-protein] synthase (n-C10:0) (EC 2.3.1.41), encoded by AYS59_RS02970 and AYS59_RS01305.
- 3-Oxodecanoyl-[acyl-carrier protein] + H+ + NADPH ⇌ (R)-3-Hydroxydecanoyl-[acyl-carrier protein] + NADP+ in the cytoplasm. 3-oxoacyl-[acyl-carrier-protein] reductase (n-C10:0) (EC 1.1.1.100), encoded by AYS59_RS02980 or AYS59_RS02450 or WP_001160879.1.
- (R)-3-Hydroxydecanoyl-[acyl-carrier protein] → H2O + trans-Dec-2-enoyl-[acyl-carrier protein] in the cytoplasm. 3-hydroxyacyl-[acyl-carrier-protein] dehydratase (n-C10:0) (EC 4.2.1.59), no gene assigned.
- H+ + NADH + trans-Dec-2-enoyl-[acyl-carrier protein] → Decanoyl-ACP (n-C10:0ACP) + NAD+ in the cytoplasm. enoyl-[acyl-carrier-protein] reductase (NADH) (n-C10:0) (EC 1.3.1.9), encoded by AYS59_RS01270.
- Decanoyl-ACP (n-C10:0ACP) + H+ + Malonyl-[acyl-carrier protein] → 3-Oxododecanoyl-[acyl-carrier protein] + acyl carrier protein + CO2 in the cytoplasm. 3-oxoacyl-[acyl-carrier-protein] synthase (n-C12:0) (EC 2.3.1.41), encoded by AYS59_RS02970 and AYS59_RS01305.
- 3-Oxododecanoyl-[acyl-carrier protein] + H+ + NADPH ⇌ (R)-3-Hydroxydodecanoyl-[acyl-carrier protein] + NADP+ in the cytoplasm. 3-oxoacyl-[acyl-carrier-protein] reductase (n-C12:0) (EC 1.1.1.100), encoded by AYS59_RS02980 or AYS59_RS02450 or WP_001160879.1.
- (R)-3-Hydroxydodecanoyl-[acyl-carrier protein] → H2O + trans-Dodec-2-enoyl-[acyl-carrier protein] in the cytoplasm. 3-hydroxyacyl-[acyl-carrier-protein] dehydratase (n-C12:0) (EC 4.2.1.59), no gene assigned.
- H+ + NADH + trans-Dodec-2-enoyl-[acyl-carrier protein] → Dodecanoyl-ACP (n-C12:0ACP) + NAD+ in the cytoplasm. enoyl-[acyl-carrier-protein] reductase (NADH) (n-C12:0) (EC 1.3.1.9), encoded by AYS59_RS01270.
- Dodecanoyl-ACP (n-C12:0ACP) + H+ + Malonyl-[acyl-carrier protein] → 3-Oxotetradecanoyl-[acyl-carrier protein] + acyl carrier protein + CO2 in the cytoplasm. 3-oxoacyl-[acyl-carrier-protein] synthase (n-C14:0) (EC 2.3.1.41), encoded by AYS59_RS01305 and AYS59_RS02970.
- 3-Oxotetradecanoyl-[acyl-carrier protein] + H+ + NADPH ⇌ (R)-3-Hydroxytetradecanoyl-[acyl-carrier protein] + NADP+ in the cytoplasm. 3-oxoacyl-[acyl-carrier-protein] reductase (n-C14:0) (EC 1.1.1.100), encoded by AYS59_RS02980 or AYS59_RS02450 or WP_001160879.1.
- (R)-3-Hydroxytetradecanoyl-[acyl-carrier protein] → H2O + trans-Tetradec-2-enoyl-[acyl-carrier protein] in the cytoplasm. 3-hydroxyacyl-[acyl-carrier-protein] dehydratase (n-C14:0) (EC 4.2.1.59), no gene assigned.
- H+ + NADH + trans-Tetradec-2-enoyl-[acyl-carrier protein] → Myristoyl-ACP (n-C14:0ACP) + NAD+ in the cytoplasm. enoyl-[acyl-carrier-protein] reductase (NADH) (n-C14:0) (EC 1.3.1.9), encoded by AYS59_RS01270.
- H+ + Malonyl-[acyl-carrier protein] + Myristoyl-ACP (n-C14:0ACP) → 3-Oxohexadecanoyl-[acyl-carrier protein] + acyl carrier protein + CO2 in the cytoplasm. 3-oxoacyl-[acyl-carrier-protein] synthase (n-C16:0) (EC 2.3.1.41), encoded by AYS59_RS02970 and AYS59_RS01305.
- 3-Oxohexadecanoyl-[acyl-carrier protein] + H+ + NADPH ⇌ R-3-hydroxypalmitoyl-[acyl-carrier protein] + NADP+ in the cytoplasm. 3-oxoacyl-[acyl-carrier-protein] reductase (n-C16:0) (EC 1.1.1.100), encoded by AYS59_RS02980 or AYS59_RS02450 or WP_001160879.1.
- R-3-hydroxypalmitoyl-[acyl-carrier protein] → H2O + trans-Hexadec-2-enoyl-[acyl-carrier protein] in the cytoplasm. 3-hydroxyacyl-[acyl-carrier-protein] dehydratase (n-C16:0) (EC 4.2.1.59), no gene assigned.
- H+ + NADH + trans-Hexadec-2-enoyl-[acyl-carrier protein] → NAD+ + Palmitoyl-ACP (n-C16:0ACP) in the cytoplasm. enoyl-[acyl-carrier-protein] reductase (NADH) (n-C16:0) (EC 1.3.1.9), encoded by AYS59_RS01270.
- H+ + Malonyl-[acyl-carrier protein] + Palmitoyl-ACP (n-C16:0ACP) → 3-Oxooctadecanoyl-[acyl-carrier protein] + acyl carrier protein + CO2 in the cytoplasm. 3-oxoacyl-[acyl-carrier-protein] synthase (n-C18:0) (EC 2.3.1.41), encoded by AYS59_RS02970 and AYS59_RS01305.
- 3-Oxooctadecanoyl-[acyl-carrier protein] + H+ + NADPH ⇌ (R)-3-Hydroxyoctadecanoyl-[acyl-carrier protein] + NADP+ in the cytoplasm. 3-oxoacyl-[acyl-carrier-protein] reductase (n-C18:0) (EC 1.1.1.100), encoded by AYS59_RS02980 or AYS59_RS02450.
- (R)-3-Hydroxyoctadecanoyl-[acyl-carrier protein] → H2O + trans-octadec-2-enoyl-[acyl-carrier protein] in the cytoplasm. 3-hydroxyacyl-[acyl-carrier-protein] dehydratase (n-C18:0) (EC 4.2.1.59), no gene assigned.
- H+ + NADH + trans-octadec-2-enoyl-[acyl-carrier protein] → NAD+ + Octadecanoyl-ACP (n-C18:0ACP) in the cytoplasm. enoyl-[acyl-carrier-protein] reductase (NADH) (n-C18:0) (EC 1.3.1.9), encoded by AYS59_RS01270.
- 3-Oxostearoyl-ACP + H+ + NADPH → 3-Hydroxystearoyl-ACP + NADP+ in the cytoplasm. Fatty Acid Synthase Polyunsaturated Fatty Acid Biosynthesis (EC 2.3.1.85), encoded by WP_001160879.1.

Genes: AYS59_RS02980, AYS59_RS02450, WP_001160879.1, AYS59_RS02970, AYS59_RS01305, AYS59_RS01270

Subsystem: Fatty acid synthesis